515619.6 (emmamglass/Bacterial_Pathogens_GENRE_Database): Transport
Organism: Agathobacter rectalis ATCC 33656
33 reactions.
The model file names no subsystems; reactions are grouped by the subsystem or pathway that their identifiers have in BiGG, VMH, KEGG or MetaCyc, so a group may be only a fragment of its pathway.

1. Chloride/Proton Antiport
   2 Cl- [extracellular] + H+ [extracellular] <-> H+ [cytosol] + 2 Cl- [cytosol]

2. Mitochondrial thiamine pyrophosphate carrier 1
   TPP [extracellular] <-> TPP [cytosol]

3. Transport of dethiobiotin, mitochondrial
   Dethiobiotin [extracellular] <-> Dethiobiotin [cytosol]

4. manganese transport in via proton symport, EC 2.A.55.-.-
   Mn2+ [extracellular] + H+ [extracellular] <-> Mn2+ [cytosol] + H+ [cytosol]

5. ATP phosphohydrolase (polar-amino-acid-importing)
   LL-2,6-Diaminopimelate [extracellular] + H2O [cytosol] + ATP [cytosol] -> ADP [cytosol] + Phosphate [cytosol] + H+ [cytosol] + LL-2,6-Diaminopimelate [cytosol]

6. magnesium (Mg+2) transport in/out via proton antiport (periplasm)
   Mg [extracellular] + 2 H+ [extracellular] <-> 2 H+ [cytosol] + Mg [cytosol]

7. Nitrite Reductase, EC 1.7.2.2
   Nitrite [extracellular] + 3 methymenaquinol 7 [extracellular] + H+ [extracellular] <-> 3 methylmenaquinone 7 [cytosol] + 2 H2O [cytosol] + NH3 [cytosol]

8. Co(III) Reductase: S. oneidensis
   methymenaquinol 7 [extracellular] + 2 Co3+ [extracellular] <-> 2 H+ [cytosol] + 2 Co2+ [cytosol] + methylmenaquinone 7 [cytosol]

9. cobalt (Co+2) transport via diffusion (extracellular to periplasm)
   Co2+ [extracellular] <-> Co2+ [cytosol]

10. Potassium uptake, EC 1.A.1.-.-
   K+ [extracellular] <-> K+ [cytosol]

11. electrogenic potassium:proton antiport
   2 H+ [extracellular] + K+ [extracellular] <-> 2 H+ [cytosol] + K+ [cytosol]

12. Cotransport of L-histidine and H+
   2 H+ [extracellular] + 2 L-Histidine [extracellular] <-> 2 H+ [cytosol] + 2 L-Histidine [cytosol]

13. rxn11327
   Histidine [extracellular] + H+ [extracellular] <-> H+ [cytosol] + L-Histidine [cytosol]

14. calcium transport in/out via proton antiporter, EC 2.A.19.-.-
   Ca2+ [extracellular] + H+ [extracellular] <-> Ca2+ [cytosol] + H+ [cytosol]

15. Light_rxn_1
   2 NADPH [cytosol] + O2 [cytosol] + 14 H+ [cytosol] -> 2 H2O [extracellular] + 2 NADP [cytosol] + 12 H+ [extracellular]

16. L-Valine Transport In Via Sodium Symport
   L-Valine [extracellular] + Na+ [extracellular] <-> L-Valine [cytosol] + Na+ [cytosol]

17. Trans-Rxnbwi-115637.Ce.Maizeexp.Trp_Trp, EC 2.A.3.1.-
   L-Tryptophan [extracellular] + H+ [extracellular] <-> L-Tryptophan [cytosol] + H+ [cytosol]

18. D-Glucose Transport Via Pep:Pyr Pts
   D-Glucose [extracellular] + Phosphoenolpyruvate [cytosol] -> Pyruvate [cytosol] + D-glucose-6-phosphate [cytosol]

19. Cotransport of L-methionine and H+
   2 L-Methionine [extracellular] + 2 H+ [extracellular] <-> 2 L-Methionine [cytosol] + 2 H+ [cytosol]

20. Cotransport of L-cysteine and H+
   2 H+ [extracellular] + 2 L-Cysteine [extracellular] <-> 2 H+ [cytosol] + 2 L-Cysteine [cytosol]

21. Trans-Rxnbwi-115362.Ce.Maizeexp.Asn_Asn
   L-Asparagine [extracellular] <-> L-Asparagine [cytosol]

22. Cotransport of L-alanine and H+
   2 L-Alanine [extracellular] + 2 H+ [extracellular] <-> 2 L-Alanine [cytosol] + 2 H+ [cytosol]

23. aspartate-glutamate peroxisomal shuttle
   L-Glutamate [extracellular] + L-Aspartate [extracellular] <-> L-Glutamate [cytosol] + L-Aspartate [cytosol]

24. Cotransport of L-serine and H+
   2 L-Serine [extracellular] + 2 H+ [extracellular] <-> 2 L-Serine [cytosol] + 2 H+ [cytosol]

25. sodium independent glutamine/arginine exchange
   L-Arginine [extracellular] + L-Glutamine [extracellular] <-> L-Arginine [cytosol] + L-Glutamine [cytosol]

26. Cotransport of L-glycine and H+
   2 Glycine [extracellular] + 2 H+ [extracellular] <-> 2 Glycine [cytosol] + 2 H+ [cytosol]

27. Na+/Proline-L Symporter
   L-Proline [extracellular] + Na+ [extracellular] <-> L-Proline [cytosol] + Na+ [cytosol]

28. L-Isoleucine Transport In Via Sodium Symport
   L-Isoleucine [extracellular] + Na+ [extracellular] <-> L-Isoleucine [cytosol] + Na+ [cytosol]

29. L-threonine  via sodium symport (periplasm)
   L-Threonine [extracellular] + Na+ [extracellular] <-> L-Threonine [cytosol] + Na+ [cytosol]

30. Cotransport of L-phenylalanine and H+
   2 L-Phenylalanine [extracellular] + 2 H+ [extracellular] <-> 2 L-Phenylalanine [cytosol] + 2 H+ [cytosol]

31. L-tyrosine transport via diffusion (extracellular to periplasm)
   L-Tyrosine [extracellular] <-> L-Tyrosine [cytosol]

32. Cotransport of L-leucine and H+
   2 H+ [extracellular] + 2 L-Leucine [extracellular] <-> 2 H+ [cytosol] + 2 L-Leucine [cytosol]

33. L-Lysine Transport Out Via Proton Antiport Reversible
   L-Lysine [extracellular] + H+ [extracellular] <-> L-Lysine [cytosol] + H+ [cytosol]